Transport, Inner Membrane in an organism or community that the file does not name (part 3 of 3)
Subsystem of P1_D10 (Mvgnu/glyclact), a genome-scale metabolic model of an organism or community that the file does not name. It holds 396 reactions and 330 genes.
The model file names no subsystems; reactions are grouped by the subsystem or pathway that their identifiers have in BiGG, VMH, KEGG or MetaCyc, so a group may be only a fragment of its pathway.

- ATP [cytosol] + H2O [cytosol] + Phosphatidylglycerophosphate (dihexadecanoyl, n-C16:0) [cytosol] → ADP [cytosol] + H+ [cytosol] + Phosphatidylglycerophosphate (dihexadecanoyl, n-C16:0) [periplasm] + Phosphate [cytosol]. Phosphatidylglycerophosphate transport via ABC system (n-C16:0, periplasm), encoded by AAFPMBHG_04750 or AAFPMBHG_04834. MetaNetX MNXR102553.
- ATP [cytosol] + H2O [cytosol] + Phosphatidylglycerophosphate (dihexadec-9-enoyl, n-C16:1) [cytosol] → ADP [cytosol] + H+ [cytosol] + Phosphatidylglycerophosphate (dihexadec-9-enoyl, n-C16:1) [periplasm] + Phosphate [cytosol]. Phosphatidylglycerophosphate transport via ABC system (n-C16:1, periplasm), encoded by AAFPMBHG_04750 or AAFPMBHG_04834. MetaNetX MNXR102554.
- ATP [cytosol] + H2O [cytosol] + Phosphatidylglycerophosphate (dioctadecanoyl, n-C18:0) [cytosol] → ADP [cytosol] + H+ [cytosol] + Phosphatidylglycerophosphate (dioctadecanoyl, n-C18:0) [periplasm] + Phosphate [cytosol]. Phosphatidylglycerophosphate transport via ABC system (n-C18:0, periplasm), encoded by AAFPMBHG_04750 or AAFPMBHG_04834. MetaNetX MNXR102555.
- ATP [cytosol] + H2O [cytosol] + Phosphatidylglycerophosphate (dioctadec-11-enoyl, n-C18:1) [cytosol] → ADP [cytosol] + H+ [cytosol] + Phosphatidylglycerophosphate (dioctadec-11-enoyl, n-C18:1) [periplasm] + Phosphate [cytosol]. Phosphatidylglycerophosphate transport via ABC system (n-C18:1, periplasm), encoded by AAFPMBHG_04750 or AAFPMBHG_04834. MetaNetX MNXR102558.
- Sodium [periplasm] + (R)-Pantothenate [periplasm] → Sodium [cytosol] + (R)-Pantothenate [cytosol]. Pantothenate sodium symporter (periplasm), encoded by AAFPMBHG_03516. Rhea 29927, 29928; MetaNetX MNXR103054.
- Propanal [cytosol] ⇌ Propanal [periplasm]. Propanal transport via channel (periplasm), no gene assigned. MetaNetX MNXR103071.
- Sodium [periplasm] + Propionate (n-C3:0) [periplasm] → Sodium [cytosol] + Propionate (n-C3:0) [cytosol]. Na+/Propionate symporter (periplasm), encoded by AAFPMBHG_03111. MetaNetX MNXR103093.
- H+ [periplasm] + 1-Propanol [periplasm] → H+ [cytosol] + 1-Propanol [cytosol]. Propanol transport in via proton symport (periplasm), no gene assigned. MetaNetX MNXR103124.
- H+ [periplasm] + Phenylpropanoate [periplasm] → H+ [cytosol] + Phenylpropanoate [cytosol]. 3-phenylpropionate transport via proton symport, reversible (periplasm), encoded by AAFPMBHG_03550. MetaNetX MNXR103135.
- ATP [cytosol] + H2O [cytosol] + L-Prolinylglycine [periplasm] → ADP [cytosol] + H+ [cytosol] + Phosphate [cytosol] + L-Prolinylglycine [cytosol]. L-Prolinylglycine (Pro-Gly) transport via ABC system (periplasm), encoded by (AAFPMBHG_03428 and AAFPMBHG_04115) or (AAFPMBHG_03428 and AAFPMBHG_04114 and AAFPMBHG_04115) or (AAFPMBHG_01817 and AAFPMBHG_01818 and AAFPMBHG_01820 and AAFPMBHG_03428) or (AAFPMBHG_01816 and AAFPMBHG_01817 and AAFPMBHG_01818 and AAFPMBHG_01819 and AAFPMBHG_01820). MetaNetX MNXR103190.
- ATP [cytosol] + H2O [cytosol] + L-Proline [periplasm] → ADP [cytosol] + H+ [cytosol] + Phosphate [cytosol] + L-Proline [cytosol]. L-proline transport via ABC system (periplasm), encoded by AAFPMBHG_02292 or (AAFPMBHG_02290 and AAFPMBHG_02291 and AAFPMBHG_02292) or (AAFPMBHG_04122 and AAFPMBHG_04123 and AAFPMBHG_04848 and AAFPMBHG_04849). Rhea 29815, 29816; MetaNetX MNXR103210.
- H+ [periplasm] + L-Proline [periplasm] → H+ [cytosol] + L-Proline [cytosol]. L-proline reversible transport via proton symport (periplasm), encoded by AAFPMBHG_01682 or AAFPMBHG_02643 or AAFPMBHG_03724 or AAFPMBHG_04316. Rhea 28963, 28964; MetaNetX MNXR103211.
- Sodium [periplasm] + L-Proline [periplasm] → Sodium [cytosol] + L-Proline [cytosol]. Na+/Proline-L symporter (periplasm), encoded by AAFPMBHG_03111. Rhea 28967, 28968; MetaNetX MNXR103197.
- H+ [periplasm] + Psicoselysine [periplasm] → H+ [cytosol] + Psicoselysine [cytosol]. Psicoselysine transport via proton symport (periplasm), no gene assigned. MetaNetX MNXR103227.
- Pseudouridine [periplasm] → Pseudouridine [cytosol]. Pseudouridine transport via permease, encoded by AAFPMBHG_01304.
- ATP [cytosol] + H2O [cytosol] + Putrescine [periplasm] → ADP [cytosol] + H+ [cytosol] + Phosphate [cytosol] + Putrescine [cytosol]. Putrescine transport via ABC system (periplasm) (EC 3.6.3.31), encoded by AAFPMBHG_04019 or (AAFPMBHG_00347 and AAFPMBHG_00348) or (AAFPMBHG_03053 and AAFPMBHG_04497) or (AAFPMBHG_00347 and AAFPMBHG_00348 and AAFPMBHG_00350) or (AAFPMBHG_00347 and AAFPMBHG_00349 and AAFPMBHG_00350) or (AAFPMBHG_00347 and AAFPMBHG_00348 and AAFPMBHG_00349 and AAFPMBHG_00350) or (AAFPMBHG_00596 and AAFPMBHG_01887 and AAFPMBHG_01888 and AAFPMBHG_03758) or (AAFPMBHG_03052 and AAFPMBHG_03053 and AAFPMBHG_04497 and AAFPMBHG_04498). Rhea 29995, 29996; MetaNetX MNXR103338.
- Ornithine [cytosol] + Putrescine [periplasm] ⇌ Ornithine [periplasm] + Putrescine [cytosol]. Putrescine/ornithine antiporter (periplasm), encoded by AAFPMBHG_03272. Rhea 28827, 28828; MetaNetX MNXR103336.
- L-Arginine [periplasm] + Ornithine [cytosol] ⇌ L-Arginine [cytosol] + Ornithine [periplasm]. Arginine/ornithine antiporter (periplasm), encoded by AAFPMBHG_04979. Rhea 34991, 34992; MetaNetX MNXR95946.
- Agmatine [cytosol] + L-Arginine [periplasm] ⇌ Agmatine [periplasm] + L-Arginine [cytosol]. Arginine/agmatine antiport (periplasm), encoded by AAFPMBHG_03211. Rhea 29651, 29652; MetaNetX MNXR95938.
- L-Arginine [cytosol] + H+ [periplasm] → L-Arginine [periplasm] + H+ [cytosol]. L-arginine transport out via proton antiport (cytoplasm to periplasm), encoded by AAFPMBHG_03791. MetaNetX MNXR95954.
- L-Arginine [periplasm] + ATP [cytosol] + H2O [cytosol] → ADP [cytosol] + L-Arginine [cytosol] + H+ [cytosol] + Phosphate [cytosol]. L-arginine transport via ABC system (periplasm) (EC 3.6.3.21), encoded by AAFPMBHG_00873 or (AAFPMBHG_03721 and AAFPMBHG_04081 and AAFPMBHG_04082 and AAFPMBHG_04083) or (AAFPMBHG_04122 and AAFPMBHG_04123 and AAFPMBHG_04848 and AAFPMBHG_04849) or (AAFPMBHG_04089 and AAFPMBHG_04090 and AAFPMBHG_04612 and AAFPMBHG_04889 and AAFPMBHG_04890). Rhea 29879, 29880; MetaNetX MNXR95952.
- ATP [cytosol] + H2O [cytosol] + Ornithine [periplasm] → ADP [cytosol] + H+ [cytosol] + Ornithine [cytosol] + Phosphate [cytosol]. Ornithine transport via ABC system (periplasm) (EC 3.6.3.21), encoded by AAFPMBHG_00873 or (AAFPMBHG_03721 and AAFPMBHG_04081 and AAFPMBHG_04082 and AAFPMBHG_04083). Rhea 29883, 29884; MetaNetX MNXR102222.
- H+ [periplasm] + Putrescine [periplasm] → H+ [cytosol] + Putrescine [cytosol]. Putrescine transport in via proton symport, encoded by AAFPMBHG_02218 or AAFPMBHG_03272 or AAFPMBHG_03775 or AAFPMBHG_04842. Rhea 28891, 28892; MetaNetX MNXR103340.
- Pyridoxamine [periplasm] → Pyridoxamine [cytosol]. Pyridoxamine import, no gene assigned. Rhea 28466, 28467; MetaNetX MNXR103358.
- Pyridoxine [periplasm] → Pyridoxine [cytosol]. Pyridoxine import, no gene assigned. Rhea 28470, 28471; MetaNetX MNXR103364.
- Pyridoxal [periplasm] → Pyridoxal [cytosol]. Pyridoxal import, no gene assigned. Rhea 28462, 28463; MetaNetX MNXR103370.
- Sodium [periplasm] + Pyruvate [periplasm] → Sodium [cytosol] + Pyruvate [cytosol]. Pyruvate transport via sodium symport, no gene assigned. MetaNetX MNXR103387.
- P-methyltoluene [periplasm] → P-methyltoluene [cytosol]. P methyltoluene passive diffusion, no gene assigned. MetaNetX MNXR103388.
- Quinate [periplasm] ⇌ Quinate [cytosol]. Quinate transport (periplasm), no gene assigned. Rhea 35195, 35196; MetaNetX MNXR103397.
- 3 Hydroxy 4Z decenic acid [periplasm] ⇌ 3 Hydroxy 4Z decenic acid [cytosol]. R 3 Hydroxy acid transport diffusion C101   periplasm, no gene assigned.
- ATP [cytosol] + H2O [cytosol] + D-Ribose [periplasm] → ADP [cytosol] + H+ [cytosol] + Phosphate [cytosol] + D-Ribose [cytosol]. D-ribose transport via ABC system (periplasm) (EC 3.6.3.17), encoded by AAFPMBHG_03203 or (AAFPMBHG_01989 and AAFPMBHG_03256) or (AAFPMBHG_01521 and AAFPMBHG_02554 and AAFPMBHG_03257) or (AAFPMBHG_04506 and AAFPMBHG_04507 and AAFPMBHG_04920) or (AAFPMBHG_04507 and AAFPMBHG_04696 and AAFPMBHG_04920) or (AAFPMBHG_03201 and AAFPMBHG_03202 and AAFPMBHG_03263 and AAFPMBHG_04917) or (AAFPMBHG_04506 and AAFPMBHG_04507 and AAFPMBHG_04696 and AAFPMBHG_04920). Rhea 29903, 29904; MetaNetX MNXR104034.
- H+ [periplasm] + L-Rhamnose [periplasm] → H+ [cytosol] + L-Rhamnose [cytosol]. L-rhamnose transport via proton symport (periplasm), encoded by AAFPMBHG_02239. Rhea 29947, 29948; MetaNetX MNXR104041.
- ATP [cytosol] + H2O [cytosol] + Salmochelin-S4 [cytosol] → ADP [cytosol] + H+ [cytosol] + Phosphate [cytosol] + Salmochelin-S4 [periplasm]. Salmochelin S4 transport via ABC system periplasm, encoded by AAFPMBHG_01316. MetaNetX MNXR104260.
- H+ [periplasm] + Shikimate [periplasm] → H+ [cytosol] + Shikimate [cytosol]. Shikimate transport in via proton symport (periplasm), encoded by AAFPMBHG_00273 or AAFPMBHG_00515. Rhea 28971, 28972; MetaNetX MNXR104393.
- ATP [cytosol] + H2O [cytosol] + Sulfite [periplasm] → ADP [cytosol] + H+ [cytosol] + Phosphate [cytosol] + Sulfite [cytosol]. Sulfite transport via ABC system (periplasm), encoded by AAFPMBHG_00596. MetaNetX MNXR104458.
- Sodium [periplasm] + Sulfate [periplasm] → Sodium [cytosol] + Sulfate [cytosol]. Sulfate transport via sodium symport, encoded by AAFPMBHG_03483.
- ATP [cytosol] + H2O [cytosol] + Sulfoacetate [periplasm] → ADP [cytosol] + H+ [cytosol] + Phosphate [cytosol] + Sulfoacetate [cytosol]. Sulfoacetate transport via ABC system (periplasm), encoded by AAFPMBHG_04154 or (AAFPMBHG_02180 and AAFPMBHG_04154) or (AAFPMBHG_02181 and AAFPMBHG_04154) or (AAFPMBHG_02180 and AAFPMBHG_02181 and AAFPMBHG_04154). MetaNetX MNXR104645.
- 3 H+ [periplasm] + D-tartrate [periplasm] → 3 H+ [cytosol] + D-tartrate [cytosol]. D-tartrate transport via proton symport (3 H) (periplasm), encoded by AAFPMBHG_02863. MetaNetX MNXR104725.
- ATP [cytosol] + H2O [cytosol] + Taurine [periplasm] → ADP [cytosol] + H+ [cytosol] + Phosphate [cytosol] + Taurine [cytosol]. Taurine transport via ABC system (periplasm) (EC 3.6.3.36), encoded by AAFPMBHG_00598 and AAFPMBHG_00599 and AAFPMBHG_00600. Rhea 14613, 14614; MetaNetX MNXR104732.
- Thiocyanate [periplasm] ⇌ Thiocyanate [cytosol]. Thiocyanate transport via diffusion  periplasm to periplasm, spontaneous (no gene).
- H+ [periplasm] + Thymidine [periplasm] → H+ [cytosol] + Thymidine [cytosol]. Thymidine transport in via proton symport (periplasm), encoded by AAFPMBHG_02888 or AAFPMBHG_04637. Rhea 29955, 29956; MetaNetX MNXR104818.
- ATP [cytosol] + H2O [cytosol] + Thiamin [periplasm] → ADP [cytosol] + H+ [cytosol] + Phosphate [cytosol] + Thiamin [cytosol]. Thiamine transport via ABC system (periplasm), encoded by (AAFPMBHG_00212 and AAFPMBHG_00213) or (AAFPMBHG_00211 and AAFPMBHG_00212 and AAFPMBHG_00213). MetaNetX MNXR138862.
- H+ [periplasm] + Thymine [cytosol] → H+ [cytosol] + Thymine [periplasm]. Thymine transport out via proton antiport (periplasm), no gene assigned. MetaNetX MNXR104854.
- 2 4 6 Trinitrotoluene [periplasm] → 2 4 6 Trinitrotoluene [cytosol]. Trinitrotoluene transport via diffusion  periplasm to cytosol  irreversible, no gene assigned.
- Toluene [periplasm] → Toluene [cytosol]. Toluene transport via diffusion, no gene assigned. MetaNetX MNXR104917.
- H+ [periplasm] + Tetracycline [periplasm] → H+ [cytosol] + Tetracycline [cytosol]. Tetracycline transport, no gene assigned.
- H+ [periplasm] + Urate [periplasm] → H+ [cytosol] + Urate [cytosol]. Uric acid transporter, no gene assigned.
- Urea [periplasm] ⇌ Urea [cytosol]. Urea transport via facilitate diffusion (periplasm), encoded by AAFPMBHG_03532. Rhea 32799, 32800; MetaNetX MNXR105156.
- H+ [periplasm] + Uridine [periplasm] → H+ [cytosol] + Uridine [cytosol]. Uridine transport in via proton symport (periplasm), encoded by AAFPMBHG_02888 or AAFPMBHG_04637. Rhea 29951, 29952; MetaNetX MNXR105166.
- H+ [periplasm] + Vanillate [periplasm] → H+ [cytosol] + Vanillate [cytosol]. Vanillateproton symport transport, encoded by AAFPMBHG_02289. MetaNetX MNXR105192.
- H+ [periplasm] + Vanillin [periplasm] → H+ [cytosol] + Vanillin [cytosol]. Vanillinproton symport transport, encoded by AAFPMBHG_02289. MetaNetX MNXR105211.
- H+ [periplasm] + Xanthine [periplasm] → H+ [cytosol] + Xanthine [cytosol]. Xanthine transport in via proton symport (periplasm), encoded by AAFPMBHG_04531. Rhea 29663, 29664; MetaNetX MNXR105227.
- Xanthine [periplasm] ⇌ Xanthine [cytosol]. Xanthine reversible transport (periplasm), no gene assigned. MetaNetX MNXR105226.
- H+ [periplasm] + Xanthosine [periplasm] → H+ [cytosol] + Xanthosine [cytosol]. Xanthosine transport via proton symport (periplasm), encoded by AAFPMBHG_02785. Rhea 28939, 28940; MetaNetX MNXR105246.
- H+ [periplasm] + L-Xylulose [periplasm] → H+ [cytosol] + L-Xylulose [cytosol]. L-xylulose transport in via proton symport (periplasm), no gene assigned. MetaNetX MNXR138930.
- ATP [cytosol] + H2O [cytosol] + D-Xylose [periplasm] → ADP [cytosol] + H+ [cytosol] + Phosphate [cytosol] + D-Xylose [cytosol]. D-xylose transport via ABC system (periplasm), encoded by AAFPMBHG_01523. Rhea 29899, 29900; MetaNetX MNXR105268.
- H+ [periplasm] + D-Xylose [periplasm] → H+ [cytosol] + D-Xylose [cytosol]. D-xylose transport in via proton symport (periplasm), encoded by AAFPMBHG_01229 or AAFPMBHG_02509. Rhea 28959, 28960; MetaNetX MNXR105271.
- 4-Hydroxybenzoate [cytosol] + H+ [periplasm] → 4-Hydroxybenzoate [periplasm] + H+ [cytosol]. 4-hydroxybenzoate transport out via antiporter, encoded by AAFPMBHG_00768 and AAFPMBHG_00769.
- 4-Hydroxybenzoate [periplasm] + H+ [periplasm] → 4-Hydroxybenzoate [cytosol] + H+ [cytosol]. UHBZ1t LPAREN pp RPAREN, encoded by AAFPMBHG_02247. MetaNetX MNXR105109.
- ATP [cytosol] + H2O [cytosol] + (2R,4S)-2-methyl-2,3,3,4-tetrahydroxytetrahydrofuran [periplasm] → ADP [cytosol] + H+ [cytosol] + (2R,4S)-2-methyl-2,3,3,4-tetrahydroxytetrahydrofuran [cytosol] + Phosphate [cytosol]. Autoinducer-2 ABC transporter, encoded by AAFPMBHG_02333 and AAFPMBHG_02334 and AAFPMBHG_02335 and AAFPMBHG_03255.
- (2R,4S)-2-methyl-2,3,3,4-tetrahydroxytetrahydrofuran [cytosol] → (2R,4S)-2-methyl-2,3,3,4-tetrahydroxytetrahydrofuran [periplasm]. Quorum signal AI-2 exporter, encoded by AAFPMBHG_03048.
- L-Alanine [periplasm] + ATP [cytosol] + H2O [cytosol] → ADP [cytosol] + L-Alanine [cytosol] + H+ [cytosol] + Phosphate [cytosol]. L-alanine transport via ABC system (periplasm), encoded by (AAFPMBHG_00551 and AAFPMBHG_00552 and AAFPMBHG_00553 and AAFPMBHG_04065) or (AAFPMBHG_00551 and AAFPMBHG_00552 and AAFPMBHG_00553 and AAFPMBHG_00554 and AAFPMBHG_04065). MetaNetX MNXR95703.
- L-Alanine [cytosol] → L-Alanine [periplasm]. L-alanine export via facilited diffusion, encoded by AAFPMBHG_02197.
- L-Alanine [periplasm] + H+ [periplasm] → L-Alanine [cytosol] + H+ [cytosol]. L-alanine transport in via proton symport (periplasm), encoded by AAFPMBHG_02917 or AAFPMBHG_04445. Rhea 29443, 29444; MetaNetX MNXR95704.
- L-Alanine [periplasm] + Sodium [periplasm] → L-Alanine [cytosol] + Sodium [cytosol]. L-alanine transport in via sodium symport (periplasm), encoded by AAFPMBHG_04178. Rhea 29283, 29284; MetaNetX MNXR95692.
- L-Arabinose [periplasm] + ATP [cytosol] + H2O [cytosol] → ADP [cytosol] + L-Arabinose [cytosol] + H+ [cytosol] + Phosphate [cytosol]. L-arabinose transport via ABC system (periplasm) (EC 3.6.3.17), encoded by (AAFPMBHG_01523 and AAFPMBHG_01586 and AAFPMBHG_04290) or (AAFPMBHG_01586 and AAFPMBHG_04289 and AAFPMBHG_04290). MetaNetX MNXR95935.
- L-Arabinose [cytosol] + H+ [periplasm] → L-Arabinose [periplasm] + H+ [cytosol]. L-arabinose transport via proton antiport (periplasm), encoded by AAFPMBHG_00411 or AAFPMBHG_03004. MetaNetX MNXR95937.
- L-Arabinose [periplasm] + H+ [periplasm] → L-Arabinose [cytosol] + H+ [cytosol]. L-arabinose transport via proton symport (periplasm), encoded by AAFPMBHG_03956. MetaNetX MNXR95936.
- 1,5-Diaminopentane [cytosol] + H+ [periplasm] + L-Lysine [periplasm] → 1,5-Diaminopentane [periplasm] + H+ [cytosol] + L-Lysine [cytosol]. Lysine/Cadaverine antiporter (periplasm), no gene assigned. MetaNetX MNXR96445.
- H+ [periplasm] + L-Lysine [cytosol] → H+ [cytosol] + L-Lysine [periplasm]. L-lysine transport out via proton antiport (cytoplasm to periplasm), encoded by AAFPMBHG_03391 or AAFPMBHG_03791. MetaNetX MNXR101267.
- ATP [cytosol] + H2O [cytosol] + L-Lysine [periplasm] → ADP [cytosol] + H+ [cytosol] + L-Lysine [cytosol] + Phosphate [cytosol]. L-lysine transport via ABC system (periplasm) (EC 3.6.3.21), encoded by AAFPMBHG_00873 or (AAFPMBHG_03721 and AAFPMBHG_04081 and AAFPMBHG_04082 and AAFPMBHG_04083). Rhea 29887, 29888; MetaNetX MNXR101265.
- H+ [periplasm] + L-Lysine [periplasm] → H+ [cytosol] + L-Lysine [cytosol]. L-lysine transport in via proton symport (periplasm), encoded by AAFPMBHG_03986. Rhea 28911, 28912; MetaNetX MNXR101266.
- ATP [cytosol] + Choline [periplasm] + H2O [cytosol] → ADP [cytosol] + Choline [cytosol] + H+ [cytosol] + Phosphate [cytosol]. Choline transport via ABC system (periplasm), encoded by AAFPMBHG_03862 or (AAFPMBHG_04838 and AAFPMBHG_04839) or (AAFPMBHG_03862 and AAFPMBHG_04838 and AAFPMBHG_04839). Rhea 38715, 38716; MetaNetX MNXR96691.
- Choline [cytosol] + H+ [periplasm] → Choline [periplasm] + H+ [cytosol]. Choline transport via proton antiport (periplasm), encoded by AAFPMBHG_01075.
- Choline [periplasm] + H+ [periplasm] → Choline [cytosol] + H+ [cytosol]. Choline transport via proton symport (periplasm), encoded by AAFPMBHG_03290. Rhea 28843, 28844; MetaNetX MNXR96692.
- ATP [cytosol] + D-Carnitine [periplasm] + H2O [cytosol] → ADP [cytosol] + D-Carnitine [cytosol] + H+ [cytosol] + Phosphate [cytosol]. D-carnitine transport via ABC system (periplasm), encoded by AAFPMBHG_02292 or (AAFPMBHG_02290 and AAFPMBHG_02291 and AAFPMBHG_02292). MetaNetX MNXR96902.
- D-Carnitine [cytosol] + L-Carnitine [periplasm] → D-Carnitine [periplasm] + L-Carnitine [cytosol]. L-carnitine/D-carnitine antiporter (periplasm), encoded by AAFPMBHG_04684. MetaNetX MNXR96909.
- D-Carnitine [periplasm] + H+ [periplasm] → D-Carnitine [cytosol] + H+ [cytosol]. D-carnitine outward transport (H+ antiport), encoded by AAFPMBHG_03724 or AAFPMBHG_04316. MetaNetX MNXR96903.
- ATP [cytosol] + L-Cysteine [cytosol] + H2O [cytosol] → ADP [cytosol] + L-Cysteine [periplasm] + H+ [cytosol] + Phosphate [cytosol]. L-cysteine export via ABC system (cytoplasm to periplasm) (EC 3.6.3.21), encoded by AAFPMBHG_04524 or (AAFPMBHG_00178 and AAFPMBHG_04524). Rhea 29783, 29784; MetaNetX MNXR97026.
- ATP [cytosol] + L-Cysteine [periplasm] + H2O [cytosol] → ADP [cytosol] + L-Cysteine [cytosol] + H+ [cytosol] + Phosphate [cytosol]. L-cysteine uptake via ABC system (periplasm) (EC 3.6.3.21), encoded by (AAFPMBHG_00873 and AAFPMBHG_00874 and AAFPMBHG_03773) or (AAFPMBHG_01593 and AAFPMBHG_01595 and AAFPMBHG_01596). Rhea 29783, 29784; MetaNetX MNXR97025.
- L-Cysteine [cytosol] → L-Cysteine [periplasm]. L-cysteine export via facilitated transport, encoded by AAFPMBHG_00406 or AAFPMBHG_02459. Rhea 29655, 29656; MetaNetX MNXR97029.
- D Arabinose [periplasm] + ATP [cytosol] + H2O [cytosol] → ADP [cytosol] + D Arabinose [cytosol] + H+ [cytosol] + Phosphate [cytosol]. D-arabinose transport via ABC system (periplasm), encoded by AAFPMBHG_01586 and AAFPMBHG_04289 and AAFPMBHG_04290. MetaNetX MNXR95934.
- D Arabinose [cytosol] + H+ [periplasm] → D Arabinose [periplasm] + H+ [cytosol]. D-arabinose transport via proton antiport (periplasm), encoded by AAFPMBHG_00411. MetaNetX MNXR97149.
- D Arabinose [periplasm] + H+ [periplasm] → D Arabinose [cytosol] + H+ [cytosol]. D-arabinose transport via proton symport (periplasm), encoded by AAFPMBHG_03956. MetaNetX MNXR97148.
- Formate [periplasm] + H+ [periplasm] → Formate [cytosol] + H+ [cytosol]. Formate transport via proton symport (uptake only, periplasm), encoded by AAFPMBHG_00157. MetaNetX MNXR99621.
- Formate [cytosol] → Formate [periplasm]. Formate transport via diffusion (cytoplasm to periplasm), encoded by AAFPMBHG_00157. Rhea 29679, 29680; MetaNetX MNXR99620.
- Formate [cytosol] + Oxalate [periplasm] ⇌ Formate [periplasm] + Oxalate [cytosol]. Oxalate:Formate antiporter (periplasm), encoded by AAFPMBHG_01824. MetaNetX MNXR102242.
- ATP [cytosol] + Glycine betaine [periplasm] + H2O [cytosol] → ADP [cytosol] + Glycine betaine [cytosol] + H+ [cytosol] + Phosphate [cytosol]. Glycine betaine transport via ABC system (periplasm), encoded by AAFPMBHG_03862 or (AAFPMBHG_04838 and AAFPMBHG_04839) or (AAFPMBHG_02290 and AAFPMBHG_02291 and AAFPMBHG_02292) or (AAFPMBHG_03862 and AAFPMBHG_04838 and AAFPMBHG_04839). Rhea 32783, 32784; MetaNetX MNXR100314.
- Glycine betaine [cytosol] + H+ [periplasm] → Glycine betaine [periplasm] + H+ [cytosol]. Glycine betaine transport via proton antiport (periplasm), encoded by AAFPMBHG_01075.
- Glycine betaine [periplasm] + H+ [periplasm] → Glycine betaine [cytosol] + H+ [cytosol]. Glycine betaine transport via proton symport (periplasm), encoded by AAFPMBHG_01682 or AAFPMBHG_03290 or AAFPMBHG_04316. MetaNetX MNXR100315.
- Glycine [periplasm] + H+ [periplasm] → Glycine [cytosol] + H+ [cytosol]. Glycine transport in via proton symport (periplasm), encoded by AAFPMBHG_02917 or AAFPMBHG_03290 or AAFPMBHG_04445. Rhea 28899, 28900; MetaNetX MNXR100368.
- Glycine [cytosol] ⇌ Glycine [periplasm]. Glycine transport via facillitated diffusion, encoded by AAFPMBHG_03532.
- Glycine [periplasm] + Sodium [periplasm] → Glycine [cytosol] + Sodium [cytosol]. Glycine transport in via sodium symport (periplasm), encoded by AAFPMBHG_04178. MetaNetX MNXR100351.
- Guanosine [periplasm] + H+ [periplasm] → Guanosine [cytosol] + H+ [cytosol]. Guanosine transport in via proton symport (periplasm), encoded by AAFPMBHG_02888. MetaNetX MNXR100434.
- Guanosine [cytosol] + H+ [periplasm] → Guanosine [periplasm] + H+ [cytosol]. Guanosine transport out via proton antiport (periplasm), encoded by AAFPMBHG_02521.
- ATP [cytosol] + Reduced glutathione [cytosol] + H2O [cytosol] → ADP [cytosol] + Reduced glutathione [periplasm] + H+ [cytosol] + Phosphate [cytosol]. Glutathione export via ABC system (cytoplasm to periplasm), encoded by AAFPMBHG_00336 or AAFPMBHG_04524 or (AAFPMBHG_00178 and AAFPMBHG_04524). Rhea 29787, 29788; MetaNetX MNXR100447.
- ATP [cytosol] + Reduced glutathione [periplasm] + H2O [cytosol] → ADP [cytosol] + Reduced glutathione [cytosol] + H+ [cytosol] + Phosphate [cytosol]. Reduced glutathione via ABC system (periplasm), encoded by (AAFPMBHG_01666 and AAFPMBHG_03428 and AAFPMBHG_04658) or (AAFPMBHG_01666 and AAFPMBHG_01667 and AAFPMBHG_04657 and AAFPMBHG_04658). Rhea 29787, 29788; MetaNetX MNXR100448.
- ATP [cytosol] + H2O [cytosol] + L-Isoleucine [periplasm] → ADP [cytosol] + H+ [cytosol] + L-Isoleucine [cytosol] + Phosphate [cytosol]. L-isoleucine transport via ABC system (periplasm), encoded by AAFPMBHG_00554 or (AAFPMBHG_00551 and AAFPMBHG_00552 and AAFPMBHG_00553 and AAFPMBHG_04065) or (AAFPMBHG_04122 and AAFPMBHG_04123 and AAFPMBHG_04848 and AAFPMBHG_04849) or (AAFPMBHG_00551 and AAFPMBHG_00552 and AAFPMBHG_00553 and AAFPMBHG_00554 and AAFPMBHG_04065). Rhea 29819, 29820; MetaNetX MNXR100821.
- H+ [periplasm] + L-Isoleucine [cytosol] → H+ [cytosol] + L-Isoleucine [periplasm]. L-isoleucine transport out via proton antiport (periplasm), encoded by AAFPMBHG_01064.
- H+ [periplasm] + L-Isoleucine [periplasm] → H+ [cytosol] + L-Isoleucine [cytosol]. L-isoleucine reversible transport via proton symport (periplasm), encoded by AAFPMBHG_03283. MetaNetX MNXR100822.
- H+ [periplasm] + Inosine [periplasm] → H+ [cytosol] + Inosine [cytosol]. Inosine transport in via proton symport (periplasm), encoded by AAFPMBHG_02785 or AAFPMBHG_02888 or AAFPMBHG_04637. Rhea 29963, 29964; MetaNetX MNXR100850.
- H+ [periplasm] + Inosine [cytosol] → H+ [cytosol] + Inosine [periplasm]. Inosine transport out via proton antiport (perisplasm), encoded by AAFPMBHG_02521.
- H+ [periplasm] + Lactose [cytosol] → H+ [cytosol] + Lactose [periplasm]. Lactose transport via proton aniport (periplasm), encoded by AAFPMBHG_00218 or AAFPMBHG_00411 or AAFPMBHG_02484 or AAFPMBHG_03004. Rhea 28863, 28864; MetaNetX MNXR101026.
- H+ [periplasm] + Lactose [periplasm] → H+ [cytosol] + Lactose [cytosol]. Lactose transport via proton symport (periplasm), encoded by AAFPMBHG_03022 or AAFPMBHG_03824. Rhea 28867, 28868; MetaNetX MNXR101025.
- ATP [cytosol] + H2O [cytosol] + L-Leucine [periplasm] → ADP [cytosol] + H+ [cytosol] + L-Leucine [cytosol] + Phosphate [cytosol]. L-leucine transport via ABC system (periplasm), encoded by AAFPMBHG_00554 or (AAFPMBHG_00551 and AAFPMBHG_00552 and AAFPMBHG_00553) or (AAFPMBHG_00551 and AAFPMBHG_00552 and AAFPMBHG_00553 and AAFPMBHG_00554) or (AAFPMBHG_00551 and AAFPMBHG_00552 and AAFPMBHG_00553 and AAFPMBHG_04065) or (AAFPMBHG_04122 and AAFPMBHG_04123 and AAFPMBHG_04848 and AAFPMBHG_04849) or (AAFPMBHG_00551 and AAFPMBHG_00552 and AAFPMBHG_00553 and AAFPMBHG_00554 and AAFPMBHG_04065). Rhea 29807, 29808; MetaNetX MNXR101054.
- H+ [periplasm] + L-Leucine [cytosol] → H+ [cytosol] + L-Leucine [periplasm]. L-leucine transport out via proton antiport (periplasm), encoded by AAFPMBHG_01064 or AAFPMBHG_01976.
- H+ [periplasm] + L-Leucine [periplasm] → H+ [cytosol] + L-Leucine [cytosol]. L-leucine reversible transport via proton symport (periplasm), encoded by AAFPMBHG_03283. MetaNetX MNXR101055.
- H+ [periplasm] + Melibiose [periplasm] → H+ [cytosol] + Melibiose [cytosol]. Melibiose transport in via symport (periplasm), encoded by AAFPMBHG_02867 or AAFPMBHG_03022. MetaNetX MNXR138587.
- H+ [periplasm] + Melibiose [cytosol] → H+ [cytosol] + Melibiose [periplasm]. Melibiose transport in via antiport (periplasm), encoded by AAFPMBHG_00411 or AAFPMBHG_03004. MetaNetX MNXR138588.
- ATP [cytosol] + H2O [cytosol] + L-Methionine [periplasm] → ADP [cytosol] + H+ [cytosol] + L-Methionine [cytosol] + Phosphate [cytosol]. L-methionine transport via ABC system (periplasm), encoded by (AAFPMBHG_01014 and AAFPMBHG_01015) or (AAFPMBHG_01014 and AAFPMBHG_04340) or (AAFPMBHG_03563 and AAFPMBHG_04339) or (AAFPMBHG_01013 and AAFPMBHG_01014 and AAFPMBHG_01015) or (AAFPMBHG_03563 and AAFPMBHG_04339 and AAFPMBHG_04340) or (AAFPMBHG_04122 and AAFPMBHG_04123 and AAFPMBHG_04848 and AAFPMBHG_04849). Rhea 29779, 29780; MetaNetX MNXR101489.
- H+ [periplasm] + L-Methionine [cytosol] → H+ [cytosol] + L-Methionine [periplasm]. L-methionine tranport out via proton antiport (periplasm), encoded by AAFPMBHG_01064 or AAFPMBHG_01976.
- Manganese [cytosol] → Manganese [periplasm]. Manganese transport in via permease (no H+), encoded by AAFPMBHG_03842.
- H+ [periplasm] + Manganese [periplasm] → H+ [cytosol] + Manganese [cytosol]. Manganese (Mn+2) transport in via proton symport (periplasm), encoded by AAFPMBHG_04543. Rhea 29007, 29008; MetaNetX MNXR101681.
- ATP [cytosol] + H2O [cytosol] + Protoheme [periplasm] → ADP [cytosol] + H+ [cytosol] + Protoheme [cytosol] + Phosphate [cytosol]. Protoheme transport via ABC system  periplasm to cytosol, encoded by AAFPMBHG_03216 and AAFPMBHG_03654 and AAFPMBHG_04216.
- ATP [cytosol] + H2O [cytosol] + Protoheme [cytosol] → ADP [cytosol] + H+ [cytosol] + Protoheme [periplasm] + Phosphate [cytosol]. Protoheme transport via ABC system (periplasm) (EC 3.6.3.41), encoded by AAFPMBHG_01995 or (AAFPMBHG_01993 and AAFPMBHG_01994 and AAFPMBHG_01995 and AAFPMBHG_01996 and AAFPMBHG_01997). Rhea 19261, 19262; MetaNetX MNXR102624.
- H+ [periplasm] + L-Phenylalanine [periplasm] → H+ [cytosol] + L-Phenylalanine [cytosol]. L-phenylalanine reversible transport via proton symport (periplasm), encoded by AAFPMBHG_01083 or AAFPMBHG_01898 or AAFPMBHG_02784 or AAFPMBHG_02805. Rhea 28923, 28924; MetaNetX MNXR102635.
- L-Phenylalanine [cytosol] → L-Phenylalanine [periplasm]. L-phenylalanine transport out (periplasm), encoded by AAFPMBHG_02805.
- H+ [periplasm] + L-Serine [periplasm] → H+ [cytosol] + L-Serine [cytosol]. L-serine reversible transport via proton symport (periplasm), encoded by AAFPMBHG_01549 or AAFPMBHG_01930 or AAFPMBHG_02492 or AAFPMBHG_04573. Rhea 28887, 28888; MetaNetX MNXR104352.
- L-Serine [cytosol] → L-Serine [periplasm]. L-serine export via facilitated transport, encoded by AAFPMBHG_00406.
- Sodium [periplasm] + L-Serine [periplasm] → Sodium [cytosol] + L-Serine [cytosol]. L-serine via sodium symport (periplasm), encoded by AAFPMBHG_03326. Rhea 29575, 29576; MetaNetX MNXR104346.
- ATP [cytosol] + H2O [cytosol] + Spermidine [periplasm] → ADP [cytosol] + H+ [cytosol] + Phosphate [cytosol] + Spermidine [cytosol]. Spermidine transport via ABC system (periplasm) (EC 3.6.3.31), encoded by AAFPMBHG_04019 or (AAFPMBHG_00347 and AAFPMBHG_00348) or (AAFPMBHG_00347 and AAFPMBHG_00348 and AAFPMBHG_00350) or (AAFPMBHG_00347 and AAFPMBHG_00349 and AAFPMBHG_00350) or (AAFPMBHG_00347 and AAFPMBHG_00348 and AAFPMBHG_00349 and AAFPMBHG_00350) or (AAFPMBHG_00596 and AAFPMBHG_01887 and AAFPMBHG_01888 and AAFPMBHG_03758). Rhea 29999, 30000; MetaNetX MNXR104494.
- H+ [periplasm] + Spermidine [cytosol] → H+ [cytosol] + Spermidine [periplasm]. Spermidine transport out via proton antiport (periplasm), encoded by AAFPMBHG_02342 and AAFPMBHG_02343. Rhea 28735, 28736; MetaNetX MNXR104497.
- ATP [cytosol] + H2O [cytosol] + L-Threonine [periplasm] → ADP [cytosol] + H+ [cytosol] + Phosphate [cytosol] + L-Threonine [cytosol]. L-threonine transport via ABC system (periplasm), encoded by AAFPMBHG_00554 or (AAFPMBHG_00551 and AAFPMBHG_00552 and AAFPMBHG_00553 and AAFPMBHG_04065) or (AAFPMBHG_00551 and AAFPMBHG_00552 and AAFPMBHG_00553 and AAFPMBHG_00554 and AAFPMBHG_04065). MetaNetX MNXR104849.
- H+ [periplasm] + L-Threonine [cytosol] → H+ [cytosol] + L-Threonine [periplasm]. L-threonine efflux transport via proton antiport (periplasm), encoded by AAFPMBHG_00104 or AAFPMBHG_01410 or AAFPMBHG_03358. Rhea 28995, 28996; MetaNetX MNXR104851.
- H+ [periplasm] + L-Threonine [periplasm] → H+ [cytosol] + L-Threonine [cytosol]. L-threonine reversible transport via proton symport (periplasm), encoded by AAFPMBHG_01549. Rhea 28883, 28884; MetaNetX MNXR104850.
- Sodium [periplasm] + L-Threonine [periplasm] → Sodium [cytosol] + L-Threonine [cytosol]. L-threonine  via sodium symport (periplasm), encoded by AAFPMBHG_03326. MetaNetX MNXR104842.
- H+ [periplasm] + L-Tryptophan [periplasm] → H+ [cytosol] + L-Tryptophan [cytosol]. L-tryptophan reversible transport via proton symport (periplasm), encoded by AAFPMBHG_01083 or AAFPMBHG_01242 or AAFPMBHG_01898 or AAFPMBHG_02805. Rhea 28879, 28880; MetaNetX MNXR104950.
- L-Tryptophan [cytosol] → L-Tryptophan [periplasm]. L-tryptophan transport out (periplasm), encoded by AAFPMBHG_02805.
- H+ [periplasm] + L-Tyrosine [periplasm] → H+ [cytosol] + L-Tyrosine [cytosol]. L-tyrosine reversible transport via proton symport (periplasm), encoded by AAFPMBHG_01083 or AAFPMBHG_01577 or AAFPMBHG_01898 or AAFPMBHG_02784 or AAFPMBHG_02805. Rhea 28875, 28876; MetaNetX MNXR105003.
- L-Tyrosine [cytosol] → L-Tyrosine [periplasm]. L-tyrosine transport out (periplasm), encoded by AAFPMBHG_02805.
- H+ [periplasm] + Uracil [periplasm] → H+ [cytosol] + Uracil [cytosol]. Uracil transport in via proton symport (periplasm), encoded by AAFPMBHG_02870. Rhea 29239, 29240; MetaNetX MNXR105148.
- Uracil [cytosol] → Uracil [periplasm]. Uracil export via facillitated diffusion (periplasm), no gene assigned.
- ATP [cytosol] + H2O [cytosol] + L-Valine [periplasm] → ADP [cytosol] + H+ [cytosol] + Phosphate [cytosol] + L-Valine [cytosol]. L-valine transport via ABC system (periplasm), encoded by AAFPMBHG_00554 or (AAFPMBHG_00551 and AAFPMBHG_00552 and AAFPMBHG_00553 and AAFPMBHG_04065) or (AAFPMBHG_04122 and AAFPMBHG_04123 and AAFPMBHG_04848 and AAFPMBHG_04849) or (AAFPMBHG_00551 and AAFPMBHG_00552 and AAFPMBHG_00553 and AAFPMBHG_00554 and AAFPMBHG_04065). Rhea 29803, 29804; MetaNetX MNXR105187.
- H+ [periplasm] + L-Valine [cytosol] → H+ [cytosol] + L-Valine [periplasm]. L-valine transport out via proton antiport (periplasm), encoded by AAFPMBHG_01064 or (AAFPMBHG_02287 and AAFPMBHG_02288).
- H+ [periplasm] + L-Valine [periplasm] → H+ [cytosol] + L-Valine [cytosol]. L-valine reversible transport via proton symport (periplasm), encoded by AAFPMBHG_03283 or (AAFPMBHG_02287 and AAFPMBHG_02288). MetaNetX MNXR105188.